Cardiolipin Biosynthesis CL(11:0/i-12:0/i-17:0/20:0) (SMP0187063)

Organism: Homo sapiens
Category: Metabolite Pathway / Metabolic

Summary:
Cardiolipin (CL) is an important component of the inner mitochondrial membrane where it constitutes about 20% of the total lipid composition. It is essential for the optimal function of numerous enzymes that are involved in mitochondrial energy metabolism (Wikipedia). Cardiolipin biosynthesis occurs mainly in the mitochondria, but there also exists an alternative synthesis route for CDP-diacylglycerol that takes place in the endoplasmic reticulum. This second route may supplement this pathway. All membrane-localized enzymes are coloured dark green in the image. First, dihydroxyacetone phosphate (or glycerone phosphate) from glycolysis is used by the cytosolic enzyme glycerol-3-phosphate dehydrogenase [NAD(+)] to synthesize sn-glycerol 3-phosphate. Second, the mitochondrial outer membrane enzyme glycerol-3-phosphate acyltransferase esterifies an acyl-group to the sn-1 position of sn-glycerol 3-phosphate to form 1-acyl-sn-glycerol 3-phosphate (lysophosphatidic acid or LPA). Third, the enzyme 1-acyl-sn-glycerol-3-phosphate acyltransferase converts LPA into phosphatidic acid (PA or 1,2-diacyl-sn-glycerol 3-phosphate) by esterifying an acyl-group to the sn-2 position of the glycerol backbone. PA is then transferred to the inner mitochondrial membrane to continue cardiolipin synthesis. Fourth, magnesium-dependent phosphatidate cytidylyltransferase catalyzes the conversion of PA into CDP-diacylglycerol. Fifth, CDP-diacylglycerol--glycerol-3-phosphate 3-phosphatidyltransferase synthesizes phosphatidylglycerophosphate (PGP). Sixth, phosphatidylglycerophosphatase and protein-tyrosine phosphatase dephosphorylates PGP to form phosphatidylglycerol (PG). Last, cardiolipin synthase catalyzes the synthesis of cardiolipin by transferring a phosphatidyl group from a second CDP-diacylglycerol to PG. It requires a divalent metal cation cofactor.

References:
PMID 16678169, PMID 21173190, PMID 22409430, PMID 16460752, PMID 24549054, PMID 7772607, PMID 14702039, PMID 17974005